One subsystem of CP026386 (sDiegoMart/coralme), a genome-scale metabolic model of an organism or community that the file does not name: 11 reactions and 8 genes.
The model file names no subsystems; reactions are grouped by the subsystem or pathway that their identifiers have in BiGG, VMH, KEGG or MetaCyc, so a group may be only a fragment of its pathway.

- 6-Amino-2-oxohexanoate ⇌ H2O + Delta1-Piperideine-2-carboxylate in the cytosol. PPD2CSPp spontaneous cyclization reaction, encoded by G_PA_s0001.
- 2-Oxoglutarate + 5-Aminopentanoate ⇌ L-Glutamate + 5-Oxopentanoate in the cytosol. 5-aminopentanoate:2-oxoglutarate aminotransferase (EC 2.6.1.48, 2.6.1.19, 2.6.1.22), encoded by G_PA14_03450.
- H2O + Nicotinamide adenine dinucleotide + 5-Oxopentanoate → 2 H+ + Nicotinamide adenine dinucleotide - reduced + Glutarate in the cytosol. Glutarate-semialdehyde:NAD+ oxidoreductase (EC 1.2.1.20, 1.2.1.16, 1.2.1.79), encoded by G_PA14_03430.
- ATP + Coenzyme A + Glutarate → ADP + Phosphate + Glutaryl-CoA in the cytosol. Glutaryl-CoA synthetase (EC 6.2.1.6), no gene assigned.
- H+ + Flavin adenine dinucleotide oxidized + Glutaryl-CoA → CO2 + Flavin adenine dinucleotide reduced + Crotonoyl-CoA in the cytosol. Glutaryl-CoA dehydrogenase (citosol) (EC 1.3.8.6, 1.3.99.7), encoded by G_PA14_05840.
- O2 + L-Pipecolate → Hydrogen peroxide + H+ + 2,3,4,5-Tetrahydropyridine-2-carboxylate in the cytosol. L Pipecolateoxygen 1 6 oxidoreductase (EC 1.5.3.7), encoded by G_PA14_51040.
- H2O + H+ + 2,3,4,5-Tetrahydropyridine-2-carboxylate ⇌ L 2 Aminoadipate 6 semialdehyde in the cytosol. AAPSAS (EC 1.2.1.31, 1.4.1.18), encoded by G_PA_s0001.
- H2O + Nicotinamide adenine dinucleotide + L 2 Aminoadipate 6 semialdehyde → 2 H+ + Nicotinamide adenine dinucleotide - reduced + L 2 Aminoadipate in the cytosol. L-aminoadipate-semialdehyde dehydrogenase (NADH) (EC 1.2.1.31, 1.2.1.3), encoded by G_PA14_51050.
- H+ + 2 Oxoadipate + Lipoamide → CO2 + S-Glutaryldihydrolipoamide in the cytosol. 2 Oxoadipatelipoamde 2 oxidoreductase decarboxylating and acceptor succinylating (EC 1.2.4.2, 2.3.1.61), encoded by G_PA14_44000.
- Coenzyme A + S-Glutaryldihydrolipoamide → Dihydrolipoamide + Glutaryl-CoA in the cytosol. Glutaryl CoAdihydrolipoamide S succinyltransferase (EC 2.3.1.61, 1.2.4.2), encoded by G_PA14_44010.
- 2-Oxoglutarate + 1,5-Diaminopentane → L-Glutamate + H2O + H+ + Piperideine in the cytosol. Cadaverine aminotranferase, no gene assigned.

Subsystem: Lysine metabolism